One subsystem of blankName (saracardoso/Metabolic_Models), a genome-scale metabolic model of Homo sapiens: 32 reactions and 24 genes.

- LacCer pool + UDP-N-acetyl-D-galactosamine -> GA2 + H+ + UDP in the cytosol. MAR00815 (EC 2.4.1.92), encoded by B4GALNT1.
- GA2 + UDP-galactose -> GA1 + H+ + UDP in the cytosol. MAR00816 (EC 2.4.1.62), encoded by B3GALT4.
- CMP-N-acetylneuraminate + GA1 -> CMP + GM1b + H+ in the cytosol. MAR00817 (EC 2.4.99.4), encoded by ST3GAL1 or ST3GAL4 or ST3GAL2. Closed in the default model.
- CMP-N-acetylneuraminate + GM1b -> CMP + GD1c + H+ in the cytosol. MAR00822 (EC 2.4.99.-), encoded by ST8SIA5. Closed in the default model.
- CMP-N-acetylneuraminate + GM1b -> CMP + GD1a + H+ in the cytosol. MAR00823 (EC 2.4.99.-, 2.4.99.7), encoded by ST6GALNAC5 or ST6GALNAC4 or ST6GALNAC6 or ST6GALNAC3. Closed in the default model.
- GD1a + H2O -> GM1 + N-acetylneuraminate in the cytosol. MAR00838 (EC 3.2.1.18), encoded by NEU2 or NEU3 or NEU4 or NEU1. Closed in the default model.
- GM1 + H2O -> galactose + GM2 in the cytosol. MAR00830 (EC 3.2.1.23), encoded by LCT and GLB1L and GLB1 and TMPPE.
- GM2 + H2O -> GM3 + N-acetylgalactosamine in the cytosol. MAR00828 (EC 3.2.1.52), encoded by HEXB or HEXD or HEXA.
- GM3 + H2O -> LacCer pool + N-acetylneuraminate in the cytosol. MAR00825 (EC 3.2.1.18), encoded by NEU2 or NEU3 or NEU4 or NEU1. Closed in the default model.
- CMP-N-acetylneuraminate + LacCer pool -> CMP + GM3 + H+ in the cytosol. MAR00824 (EC 2.4.99.9), encoded by ST3GAL5. Closed in the default model.
- GM3 + UDP-N-acetyl-D-galactosamine -> GM2 + H+ + UDP in the cytosol. MAR00827 (EC 2.4.1.92), encoded by B4GALNT1.
- GM2 + UDP-galactose -> GM1 + H+ + UDP in the cytosol. MAR00829 (EC 2.4.1.62), encoded by B3GALT4.
- CMP-N-acetylneuraminate + GM1 -> CMP + GD1a + H+ in the cytosol. MAR00837 (EC 2.4.99.4), encoded by ST3GAL1 or ST3GAL4 or ST3GAL2. Closed in the default model.
- CMP-N-acetylneuraminate + GD1a -> CMP + GT1a + H+ in the cytosol. MAR00839 (EC 2.4.99.-), encoded by ST8SIA5. Closed in the default model.
- CMP-N-acetylneuraminate + GT1a -> CMP + GQ1b + H+ in the cytosol. MAR00854 (EC 2.4.99.8), encoded by ST8SIA1. Closed in the default model.
- GQ1b + H2O -> GT1b + N-acetylneuraminate in the cytosol. MAR00847 (EC 3.2.1.18), encoded by NEU2 or NEU3 or NEU4 or NEU1.
- GT1b + H2O -> GD1b + N-acetylneuraminate in the cytosol. MAR00845 (EC 3.2.1.18), encoded by NEU2 or NEU3 or NEU4 or NEU1. Closed in the default model.
- CMP-N-acetylneuraminate + GD1b -> CMP + GT1b + H+ in the cytosol. MAR00844 (EC 2.4.99.4), encoded by ST3GAL1 or ST3GAL4 or ST3GAL2. Closed in the default model.
- CMP-N-acetylneuraminate + GT1b -> CMP + GQ1b + H+ in the cytosol. MAR00846 (EC 2.4.99.-), encoded by ST8SIA5. Closed in the default model.
- CMP-N-acetylneuraminate + GT1b -> CMP + GQ1balpha + H+ in the cytosol. MAR00848 (EC 2.4.99.-), encoded by ST6GALNAC6.
- CMP-N-acetylneuraminate + GD1a -> CMP + GT1b + H+ in the cytosol. MAR00853 (EC 2.4.99.8), encoded by ST8SIA1. Closed in the default model.
- CMP-N-acetylneuraminate + GM1 -> CMP + GD1b + H+ in the cytosol. MAR00852 (EC 2.4.99.8), encoded by ST8SIA1. Closed in the default model.
- GM2 + H2O -> GA2 + N-acetylneuraminate in the cytosol. MAR00850 (EC 3.2.1.18), encoded by NEU2 or NEU3 or NEU4 or NEU1. Closed in the default model.
- GA2 + H2O -> LacCer pool + N-acetylgalactosamine in the cytosol. MAR00821 (EC 3.2.1.52), encoded by HEXB or HEXD or HEXA.
- CMP-N-acetylneuraminate + GA2 -> CMP + GM2 + H+ in the cytosol. MAR00849 (EC 2.4.99.9), encoded by ST6GALNAC2 or ST3GAL5. Closed in the default model.
- CMP-N-acetylneuraminate + GM2 -> CMP + GD2 + H+ in the cytosol. MAR00851 (EC 2.4.99.8), encoded by ST8SIA1. Closed in the default model.
- GD2 + UDP-galactose -> GD1b + H+ + UDP in the cytosol. MAR00843 (EC 2.4.1.62), encoded by B3GALT4.
- CMP-N-acetylneuraminate + GM3 -> CMP + GD3 + H+ in the cytosol. MAR00841 (EC 2.4.99.8), encoded by ST8SIA1. Closed in the default model.
- GD3 + UDP-N-acetyl-D-galactosamine -> GD2 + H+ + UDP in the cytosol. MAR00842 (EC 2.4.1.92), encoded by B4GALNT1.
- CMP-N-acetylneuraminate + GD3 -> CMP + GT3 + H+ in the cytosol. MAR00855 (EC 2.4.99.8, 2.4.99.-), encoded by ST8SIA5 or ST8SIA1.
- GA1 + H2O -> GA2 + galactose in the cytosol. MAR00819 (EC 3.2.1.23), encoded by LCT and GLB1L and GLB1 and TMPPE.
- CMP-N-acetylneuraminate + GA1 -> CMP + GM1 + H+ in the cytosol. MAR00820 (EC 2.4.99.9), encoded by ST3GAL5. Closed in the default model.

Subsystem: Glycosphingolipid biosynthesis-ganglio series